One subsystem of Escherichia_23 (cgj-tang/MAMBO_MCMC_run), a genome-scale metabolic model of Escherichia coli O26:H11 str. 11368: 3 reactions and 2 genes.
The model file names no subsystems; reactions are grouped by the subsystem or pathway that their identifiers have in BiGG, VMH, KEGG or MetaCyc, so a group may be only a fragment of its pathway.

1. rxn07680, EC 1.1.1.211, 1.1.1.35
   NAD + 3-Hydroxy-OPC8-CoA <=> NADH + H+ + 3-Oxo-OPC8-CoA  (cytosol_0)
   Genes: (fig|573235.3.peg.4883) or (fig|573235.3.peg.3399)

2. rxn07688, EC 1.1.1.211, 1.1.1.35
   NAD + 3-Hydroxy-OPC4-CoA <=> NADH + H+ + 3-Oxo-OPC4-CoA  (cytosol_0)
   Genes: (fig|573235.3.peg.4883) or (fig|573235.3.peg.3399)

3. rxn07684, EC 1.1.1.211, 1.1.1.35
   NAD + 3-Hydroxy-OPC6-CoA <=> NADH + H+ + 3-Oxo-OPC6-CoA  (cytosol_0)
   Genes: (fig|573235.3.peg.4883) or (fig|573235.3.peg.3399)

Subsystem: alpha-Linolenic acid metabolism